SRR22360819_bin.12 (ParkinsonLab/Chicken_microbiome): UTP and CTP de novo biosynthesis
Organism: an organism or community that the file does not name
3 reactions and 3 genes.

1. ATP:UMP phosphotransferase, EC 2.7.4.22, 2.7.4.14, 2.7.4.5
   H+ + ATP + UMP <-> ADP + UDP  (cytosol)
   Genes: k141_59168_318_1013 or k141_92187_3033_2338
   KEGG R00158; MetaNetX MNXR105118

2. ATP:CMP phosphotransferase, EC 2.7.4.22, 2.7.4.14, 2.7.4.5
   H+ + ATP + CMP -> ADP + CDP  (cytosol)
   Genes: k141_121827_8148_8786 or k141_59168_318_1013 or k141_92187_3033_2338
   KEGG R00512; MetaNetX MNXR97047

3. ATP:dCMP phosphotransferase, EC 2.7.4.22, 2.7.4.14, 2.7.4.5
   H+ + ATP + dCMP <-> ADP + dCDP  (cytosol)
   Genes: k141_121827_8148_8786 or k141_59168_318_1013 or k141_92187_3033_2338
   KEGG R01665; MetaNetX MNXR97053